469616.30 (emmamglass/PATHGENN): Fatty Acid Degradation
Organism: Fusobacterium mortiferum ATCC 9817
7 reactions and 8 genes.
The model file names no subsystems; reactions are grouped by the subsystem or pathway that their identifiers have in BiGG, VMH, KEGG or MetaCyc, so a group may be only a fragment of its pathway.
Gene identifiers with a prefix, such as csh:Closa_3930, appear to be sequence matches in KEGG and can belong to other species.

- Butyryl-CoA + FAD ⇌ Crotonyl-CoA + FADH2 in the cytosol. Butanoyl-CoA:oxygen 2-oxidoreductase (EC 1.3.3.6, 1.3.8.1, 1.3.99.-), encoded by csh:Closa_3930 or psyt:DSAG12_01122 or fnu:FN1424 or fmo:C4N19_06745.
- H2O + Crotonyl-CoA ⇌ (S)-3-Hydroxybutyryl-CoA in the cytosol. Probable Enoyl-Coa Hydratase/Isomerase (EC 4.2.1.-, 4.2.1.17, 4.2.1.55), encoded by fmo:C4N19_07615.
- (2E)-Dodecenoyl-CoA + FADH2 → Lauroyl-CoA + FAD in the cytosol. Lauroyl-CoA:(acceptor) 2,3-oxidoreductase (EC 1.3.3.6, 1.3.99.-, 1.3.99.13), encoded by psyt:DSAG12_01122.
- (2E)-Octenoyl-CoA + FADH2 → Octanoyl-CoA + FAD in the cytosol. Octanoyl-CoA:oxygen 2-oxidoreductase (EC 1.3.3.6, 1.3.99.-, 1.3.99.13), encoded by psyt:DSAG12_01122.
- (2E)-Decenoyl-CoA + FADH2 → Decanoyl-CoA + FAD in the cytosol. Decanoyl-CoA:(acceptor) 2,3-oxidoreductase (EC 1.3.3.6, 1.3.99.-, 1.3.99.13), encoded by psyt:DSAG12_01122.
- 1-Alcohol + NAD ⇌ RCHO + NADH + H+ in the cytosol. primary_alcohol:NAD+ oxidoreductase (EC 1.1.1.1, 1.1.1.71), encoded by fmo:C4N19_05355 or fmo:C4N19_05825.
- 2 Acetyl-CoA ⇌ CoA + Acetoacetyl-CoA in the cytosol. Acetyl-Coa C-Acyltransferase, Putative / 3-Ketoacyl-Coa Thiolase, Putative (EC 2.3.1.9), encoded by fmo:C4N19_07610.

Genes: csh:Closa_3930, psyt:DSAG12_01122, fnu:FN1424, fmo:C4N19_06745, fmo:C4N19_05355, fmo:C4N19_05825, fmo:C4N19_07615, fmo:C4N19_07610